Prevotella_pallens_ATCC_700821 (opencobra/cobratoolbox): Fatty acid oxidation
Organism: Prevotella pallens ATCC 700821
14 reactions and 7 genes.

reaction | equation | compartment | EC | gene rule | PMID
ACCOAC: acetyl-CoA carboxylase | ATP + Bicarbonate + Acetyl-CoA => H+ + ADP + phosphate + Malonyl-CoA | cytosol | 6.4.1.2 | g.28900.CDS.1149 | -
MCOATA: Malonyl-CoA-ACP transacylase | acyl carrier protein + Malonyl-CoA <=> CoA + Malonyl-[acyl-carrier protein] | cytosol | 2.3.1.-, 2.3.1.0, 2.3.1.39 | g.28900.CDS.1533 | -
ACOATA: Acetyl-CoA ACP transacylase | acyl carrier protein + Acetyl-CoA <=> CoA + Acetyl-ACP | cytosol | 2.3.1.-, 2.3.1.179, 2.3.1.180 | g.28900.CDS.334 and g.28900.CDS.382 | -
FACOAL140: fatty-acid--CoA ligase (tetradecanoate) | ATP + CoA + tetradecanoate (n-C14:0) <=> AMP + Diphosphate + Tetradecanoyl-CoA (n-C14:0CoA) | cytosol | - | g.28900.CDS.74 or g.28900.CDS.1024 or g.28900.CDS.1326 | -
FACOAL160: fatty-acid--CoA ligase (hexadecanoate) | ATP + CoA + Hexadecanoate (n-C16:0) <=> AMP + Diphosphate + Palmitoyl-CoA (n-C16:0CoA) | cytosol | 6.2.1.3 | g.28900.CDS.1326 or g.28900.CDS.1024 or g.28900.CDS.74 | -
FACOAL161: fatty-acid--CoA ligase (hexadecenoate) | ATP + CoA + Hexadecenoate (n-C16:1) <=> AMP + Diphosphate + Hexadecenoyl-CoA (n-C16:1CoA) | cytosol | - | g.28900.CDS.1326 or g.28900.CDS.1024 or g.28900.CDS.74 | -
FACOAL180: fatty-acid--CoA ligase (octadecanoate) | ATP + CoA + octadecanoate (n-C18:0) <=> AMP + Diphosphate + Stearoyl-CoA (n-C18:0CoA) | cytosol | 6.2.1.3 | g.28900.CDS.74 or g.28900.CDS.1024 or g.28900.CDS.1326 | -
FACOAL181: fatty-acid--CoA ligase (octadecenoate) | ATP + CoA + octadecenoate (n-C18:1) <=> AMP + Diphosphate + Octadecenoyl-CoA (n-C18:1CoA) | cytosol | - | g.28900.CDS.1326 or g.28900.CDS.74 or g.28900.CDS.1024 | -
FACOALAI15: fatty-acid--CoA ligase (ANTEISO15) | ATP + CoA + Fatty acid (Anteiso-C15:0) <=> AMP + Diphosphate + fa4coa,Anteiso-C15:0 CoA Anteisopentadecanoyl-CoA | cytosol | - | g.28900.CDS.1326 or g.28900.CDS.74 or g.28900.CDS.1024 | -
FACOALAI17: fatty-acid--CoA ligase (ANTEISO17) | ATP + CoA + Fatty acid (Anteiso-C17:0) <=> AMP + Diphosphate + fa12coa,Anteiso-C17:0 CoA Anteisoheptadecanoyl-CoA | cytosol | - | g.28900.CDS.1024 or g.28900.CDS.74 or g.28900.CDS.1326 | -
FACOALI14: fatty-acid--CoA ligase (ISO14) | ATP + CoA + Fatty acid (Iso-C14:0) <=> AMP + Diphosphate + fa1coa,Iso-C14:0 CoA Isotetradecanoyl-CoA | cytosol | - | g.28900.CDS.74 or g.28900.CDS.1024 or g.28900.CDS.1326 | -
FACOALI15: fatty-acid--CoA ligase (ISO15) | ATP + CoA + Fatty acid (Iso-C15:0) <=> AMP + Diphosphate + fa3coa,Iso-C15:0 CoA Isopentadecanoyl-CoA | cytosol | - | g.28900.CDS.1024 or g.28900.CDS.74 or g.28900.CDS.1326 | -
FACOALI16: fatty-acid--CoA ligase (ISO16) | ATP + CoA + Fatty acid (iso-C16:0) <=> AMP + Diphosphate + fa6coa,Iso-C16:0 CoA Isohexadecanoyl-CoA | cytosol | - | g.28900.CDS.1326 or g.28900.CDS.1024 or g.28900.CDS.74 | -
FACOALI17: fatty-acid--CoA ligase (ISO17) | ATP + CoA + Fatty acid (Iso-C17:0) <=> AMP + Diphosphate + fa11coa, Iso-C17:0 CoA Isoheptadecanoyl-CoA | cytosol | - | g.28900.CDS.1024 or g.28900.CDS.74 or g.28900.CDS.1326 | -

Genes: g.28900.CDS.1149, g.28900.CDS.334, g.28900.CDS.382, g.28900.CDS.74, g.28900.CDS.1024, g.28900.CDS.1326, g.28900.CDS.1533